Galactose metabolism in Saccharomyces cerevisiae S288C
Subsystem of iAZ900 (auz107/DS_Lab), a genome-scale metabolic model of Saccharomyces cerevisiae S288C. It holds 13 reactions and 11 genes.

1. alpha D glucoside glucohydrase (DGGH), EC 3.2.1.20, 3.2.1.22
   D Gal alpha 1 6D Glucose + H2O → D Galactose + D Glucose  (cytosol)
   Genes: IMA4

2. Epimelibiose galactohydrolase (EPMGH), EC 3.2.1.22
   Epimelibiose + H2O ⇌ D Galactose + D Mannose  (cytosol)
   Genes: YBR184W

3. 1 alpha D Galactosyl myo inositol galactohydrolase (GALIGH), EC 3.2.1.22
   1 alpha D Galactosyl myo inositol + H2O ⇌ D Galactose + myo Inositol  (cytosol)
   Genes: YBR184W

4. galactokinase (GALK), EC 2.7.1.6
   ATP + D Galactose → ADP + alpha D Galactose 1 phosphate + H  (cytosol)
   Genes: GAL1

5. galactose 1 phosphate uridylyltransferase (GALT), EC 2.7.7.10
   alpha D Galactose 1 phosphate + H + UTP ⇌ Diphosphate + UDPgalactose  (cytosol)
   Genes: GAL7

6. UDPglucose 4 epimerase (UDPG4E), EC 5.1.3.2
   UDPglucose ⇌ UDPgalactose  (cytosol)
   Genes: GAL10

7. UDPglucose hexose 1 phosphate uridylyltransferase (UGLT), EC 2.7.7.12
   alpha D Galactose 1 phosphate + UDPglucose ⇌ D Glucose 1 phosphate + UDPgalactose  (cytosol)
   Genes: GAL7

8. UTP glucose 1 phosphate uridylyltransferase (GALU), EC 2.7.7.9
   D Glucose 1 phosphate + H + UTP ⇌ Diphosphate + UDPglucose  (cytosol)
   Genes: UGP1

9. Galactosylglycerol galactohydrolase (GGLGH), EC 3.2.1.22
   Galactosylglycerol + H2O ⇌ D Galactose + Glycerol  (cytosol)
   Genes: YBR184W

10. Melibiitol galactohydrolase (MELTGH), EC 3.2.1.22
   H2O + melibiitol ⇌ D Galactose + D Sorbitol  (cytosol)
   Genes: YBR184W

11. a galactosidase melibiose (GALS3), EC 3.2.1.22
   H2O + Melibiose → D Galactose + D Glucose  (cytosol)
   Genes: YBR184W

12. alpha glucosidase (MALT), EC 3.2.1.20
   H2O + Maltose → 2 D Glucose  (cytosol)
   Genes: MAL32 or MAL12 or IMA4 or IMA1 or IMA3 or IMA5

13. Raffinose galactohydrolase (RAFGH), EC 3.2.1.22
   H2O + Raffinose → D Galactose + Sucrose  (cytosol)
   Genes: YBR184W

Genes: IMA4, YBR184W, GAL1, GAL7, UGP1, MAL32, MAL12, IMA1, IMA3, IMA5, GAL10